KBase model GCF_001548055.1: genome-scale metabolic model of Sulfurospirillum cavolei

The model has 951 reactions, 917 metabolites and 595 genes. Metabolites by compartment: cytosol 848, extracellular space 69.
The model file names no subsystems; reactions are grouped by the subsystem or pathway that their identifiers have in BiGG, VMH, KEGG or MetaCyc, so a group may be only a fragment of its pathway.

Subsystems (reactions, genes):
- Reactions with no subsystem: 213, 168
- Exchange and demand reactions: 71, 0
- Glycerophospholipid metabolism: 58, 13
- Transport: 49, 29
- Purine metabolism: 43, 27
- Pyrimidine metabolism: 30, 23
- Fatty acid biosynthesis: 29, 13
- Arginine and proline metabolism: 21, 20
- Porphyrin and chlorophyll metabolism: 20, 12
- Phenylalanine, tyrosine and tryptophan biosynthesis: 19, 18
- Lipopolysaccharide biosynthesis: 18, 11
- Folate biosynthesis: 15, 11
- Glycolysis / Gluconeogenesis: 15, 16
- Oxidative Phosphorylation: 15, 28
- Glycine, serine and threonine metabolism: 15, 17
- Alanine, aspartate and glutamate metabolism: 13, 18
- Cysteine and methionine metabolism: 12, 12
- Terpenoid backbone biosynthesis: 12, 6
- Ubiquinone and other terpenoid-quinone biosynthesis: 12, 4
- Pantothenate and CoA biosynthesis: 11, 9
- Histidine metabolism: 11, 12
- Transport, Inner Membrane: 11, 15
- Amino sugar and nucleotide sugar metabolism: 10, 11
- Lipopolysaccharide Biosynthesis / Recycling: 10, 0
- Riboflavin metabolism: 9, 7
- Nicotinate and nicotinamide metabolism: 9, 8
- Valine, leucine and isoleucine biosynthesis: 9, 10
- Lysine biosynthesis: 9, 6
- Citrate cycle (TCA cycle): 8, 8
- Peptidoglycan biosynthesis: 7, 4
- One carbon pool by folate: 7, 4
- Glyoxylate and dicarboxylate metabolism: 7, 10
- Pyruvate metabolism: 6, 6
- Vitamin B6 metabolism: 6, 5
- Thiamine metabolism: 6, 5
- Inorganic Ion Transport and Metabolism: 6, 12
- Pentose phosphate pathway: 6, 6
- Cofactor and Prosthetic Group Biosynthesis: 5, 7
- Fructose and mannose metabolism: 5, 5
- Propanoate metabolism: 5, 3
- Streptomycin biosynthesis: 4, 5
- Phenylalanine metabolism: 4, 5
- Transport, extracellular: 4, 3
- Carbon fixation in photosynthetic organisms: 3, 3
- Valine, leucine and isoleucine degradation: 3, 1
- D-Alanine metabolism: 3, 2
- Nitrogen metabolism: 3, 8
- Citric Acid Cycle: 3, 4
- Biotin metabolism: 3, 3
- beta-Alanine metabolism: 3, 4
- Biosynthesis of siderophore group nonribosomal peptides: 2, 2
- Lysine degradation: 2, 1
- Cysteine Metabolism: 2, 3
- Taurine and hypotaurine metabolism: 2, 2
- Transport, Vacuolar: 2, 1
- Methane metabolism: 2, 2
- Phosphonate and phosphinate metabolism: 2, 2
- Aminobenzoate degradation: 2, 5
- Sulfur metabolism: 2, 1
- superpathway of chorismate metabolism: 2, 1
- Butanoate metabolism: 2, 5
- D-Glutamine and D-glutamate metabolism: 2, 2
- Glutathione metabolism: 2, 4
- adenosylcobalamin biosynthesis II (aerobic): 2, 1
- long-chain fatty acid activation: 2, 4
- Glycerolipid metabolism: 2, 2
- Lipid A-core biosynthesis (E. coli K-12): 2, 0
- S-adenosyl-L-methionine cycle I: 1, 1
- Alternate Carbon Metabolism: 1, 1
- superpathway of (Kdo)2-lipid A biosynthesis: 1, 1
- (aminomethyl)phosphonate degradation: 1, 1
- Purine and Pyrimidine Biosynthesis: 1, 1
- superpathway of phospholipid biosynthesis I (bacteria): 1, 2
- Peptidoglycan Metabolism: 1, 1
- Pentose and glucuronate interconversions: 1, 1
- Naphthalene degradation: 1, 1
- superoxide radicals degradation: 1, 1
- TCA cycle VII (acetate-producers): 1, 1
- Galactose metabolism: 1, 2
- Oxidoreduction of electron transfer metabolites: 1, 26
- rubber biosynthesis: 1, 1
- ATP biosynthesis: 1, 5
- Starch and sucrose metabolism: 1, 1
- enterobacterial common antigen biosynthesis: 1, 1
- aerobic respiration I (cytochrome c): 1, 3
- Selenocompound metabolism: 1, 1
- L-methionine salvage from L-homocysteine: 1, 1
- Central Metabolism: 1, 4
- Carbon fixation pathways in prokaryotes: 1, 3
- Channel-type facilitator: 1, 4
- Styrene degradation: 1, 2
- Nucleotide Metabolism: 1, 1
- arsenic detoxification (mammals): 1, 1
- superpathway of histidine, purine, and pyrimidine biosynthesis: 1, 1
- Transport, Outer Membrane Porin: 1, 1
- Tryptophan metabolism: 1, 2
- superpathway of purine nucleotides de novo biosynthesis II: 1, 1
- Fatty acid activation: 1, 4
- Benzoate degradation: 1, 1
- Valine, leucine, and isoleucine metabolism: 1, 0
- Teichoic acid biosynthesis: 1, 0
- L-isoleucine degradation I: 1, 0
- Threonine and Lysine Metabolism: 1, 0
- Fatty acid synthesis: 1, 0
- Lipids: 1, 0
- L-lysine biosynthesis I: 1, 0
- Toluene degradation: 1, 0
- L-leucine degradation I: 1, 0

Biomass reaction GramNegativeBiomass auto biomass: 35.5403 H2O + 40.1102 ATP + 0.00309647 NAD + 0.00309647 NADP + 0.00309647 CoA + 0.00309647 FAD + 0.00309647 Pyridoxal phosphate + 0.00309647 S-Adenosyl-L-methionine + 0.219088 L-Glutamate + 0.00309647 Heme + 0.00309647 Mn2+ + 0.50987 Glycine + 0.00309647 Zn2+ + 0.427934 L-Alanine + 0.135407 GTP + 0.285438 L-Lysine + 0.200831 L-Aspartate + 0.00309647 GSH + 0.00309647 Sulfate + 0.246697 L-Arginine + 0.0841036 CTP + 0.219088 L-Glutamine + 0.179456 L-Serine + 0.00309647 TPP + 0.00309647 Cu2+ + 0.127801 L-Methionine + 0.0908319 UTP + 0.00309647 Ca2+ + 0.0472019 L-Tryptophan + 0.154519 L-Phenylalanine + 0.120677 L-Tyrosine + 0.0761465 L-Cysteine + 0.00309647 Tetrahydrofolate + 0.00309647 Cl- + 0.375389 L-Leucine + 0.0179763 dATP + 0.00309647 Putrescine + 0.0792636 L-Histidine + 0.184355 L-Proline + 0.200831 L-Asparagine + 0.00309647 Co2+ + 0.352233 L-Valine + 0.211073 L-Threonine + 0.00309647 Calomide + 0.00309647 10-Formyltetrahydrofolate + 0.00309647 K+ + 0.00309647 Riboflavin + 0.014067 dGTP + 0.00309647 Mg + 0.00309647 Spermidine + 0.241799 L-Isoleucine + 0.00309647 5-Methyltetrahydrofolate + 0.014067 dCTP + 0.0179763 TTP + 0.00309647 Siroheme + 0.0250106 Bactoprenyl diphosphate + 0.00309647 Fe2+ + 0.00309647 fe3 + 0.00309647 ACP + 0.00309647 2-Demethylmenaquinone 8 + 0.0250106 core oligosaccharide lipid A + 0.00309647 Menaquinone 8 + 0.010648 phosphatidylethanolamine dioctadecanoyl + 0.010648 Phosphatidylglycerol dioctadecanoyl + 0.00309647 Ubiquinone-8 + 0.0250106 Peptidoglycan polymer (n subunits) + 0.010648 Diisoheptadecanoylphosphatidylethanolamine + 0.010648 Dianteisoheptadecanoylphosphatidylethanolamine + 0.010648 Diisoheptadecanoylphosphatidylglycerol + 0.010648 Dianteisoheptadecanoylphosphatidylglycerol + 0.010648 Stearoylcardiolipin (B. subtilis) + 0.010648 Isoheptadecanoylcardiolipin (B. subtilis) + 0.010648 Anteisoheptadecanoylcardiolipin (B. subtilis) + Protein biosynthesis + DNA replication + RNA transcription => 40 ADP + 39.9969 Phosphate + 0.484605 PPi + 40 H+ + 0.00309647 Dimethylbenzimidazole + 0.00309647 Cobinamide + Biomass + 0.00309647 apo-ACP + 0.0250106 Peptidoglycan polymer (n-1 subunits)